One subsystem of Path2Models BMID000000141002, a genome-scale metabolic model of Mycoplasma hyorhinis (strain HUB-1): 3 reactions and 1 gene.
The model assigns no subsystems; reactions are grouped by the KEGG pathway of their KEGG reaction, so a group may be only a fragment of its pathway. Arrows are two-way because the pipeline did not curate directions.

1. L-cysteinylglycine dipeptidase, EC 3.4.11.1, 3.4.11.2, 3.4.11.23, 3.4.13.-, 3.4.13.18, 3.4.13.3
   H2O + L-cysteinylglycine <=> glycine + L-cysteine zwitterion  (intracellular)
   Genes: MHR_0030

2. R04951, EC 3.4.11.1, 3.4.11.2, 3.4.11.23, 3.4.13.-
   H2O + R-S-Cysteinylglycine <=> S-alkyl-L-cysteine + glycine  (intracellular)
   Genes: MHR_0030

3. D-glucose-6-phosphate:NADP+ 1-oxidoreductase, EC 1.1.1.49
   H(+) + 6-O-phosphono-D-glucono-1,5-lactone + NADPH <=> NADP(+) + beta-D-glucose 6-phosphate(2-)  (intracellular)

Subsystem: Glutathione metabolism